One subsystem of AGORA 1.03 Methanobrevibacter smithii ATCC 35061, a genome-scale metabolic model of Methanobrevibacter smithii ATCC 35061: 18 reactions and 2 genes.

reaction | equation | compartment | EC | gene rule | PMID
Hydrolysis of L-alanyl-L-aspartate | L-alanyl-L-aspartate + H2O ⇌ L-alanine + L-aspartate(1-) | cytosol | - | (peg.1118) or (peg.470) | -
Hydrolysis of L-alanyl-L-glutamine | L-alanyl-L-glutamine + H2O ⇌ L-alanine + L-glutamine | cytosol | - | (peg.1118) or (peg.470) | -
Hydrolysis of L-alanyl-L-glutamate | L-alanyl-L-glutamate + H2O ⇌ L-alanine + L-glutamate(1-) | cytosol | - | (peg.1118) or (peg.470) | -
Hydrolysis of L-alanylglycine | L-alanylglycine + H2O ⇌ L-alanine + Glycine | cytosol | - | (peg.1118) or (peg.470) | -
Hydrolysis of L-alanyl-L-histidine | L-alanyl-L-histidine + H2O ⇌ L-alanine + L-histidine | cytosol | - | (peg.1118) or (peg.470) | -
Hydrolysis of L-alanyl-L-leucine | L-alanyl-L-leucine + H2O ⇌ L-alanine + L-leucine | cytosol | - | (peg.1118) or (peg.470) | -
Hydrolysis of L-alanyl-L-threonine | L-alanyl-L-threonine + H2O ⇌ L-alanine + L-threonine | cytosol | - | (peg.1118) or (peg.470) | -
Hydrolysis of L-methionyl-L-alanine | H2O + L-methionyl-L-alanine ⇌ L-alanine + L-methionine | cytosol | - | (peg.1118) or (peg.470) | -
Hydrolysis of Glycyl-L-methionine | Glycyl-L-methionine + H2O ⇌ Glycine + L-methionine | cytosol | - | (peg.1118) or (peg.470) | -
Hydrolysis of Glycyl-L-asparagine | Glycyl-L-asparagine + H2O ⇌ L-asparagine + Glycine | cytosol | - | (peg.1118) or (peg.470) | -
Hydrolysis of Glycyl-L-aspartate | Glycyl-L-aspartate + H2O ⇌ L-aspartate(1-) + Glycine | cytosol | - | (peg.1118) or (peg.470) | -
Hydrolysis of Glycyl-L-glutamine | Glycyl-L-glutamine + H2O ⇌ L-glutamine + Glycine | cytosol | - | (peg.1118) or (peg.470) | -
Hydrolysis of Glycyl-L-glutamate | Glycyl-L-glutamate + H2O ⇌ L-glutamate(1-) + Glycine | cytosol | - | (peg.1118) or (peg.470) | -
Hydrolysis of Glycylleucine | Glycylleucine + H2O ⇌ Glycine + L-leucine | cytosol | 3.4.11.2 | (peg.1118) or (peg.470) | -
Hydrolysis of Glycylphenylalanine | Glycylphenylalanine + H2O ⇌ Glycine + L-phenylalanine | cytosol | 3.4.11.2, 3.4.13 | (peg.1118) or (peg.470) | -
Hydrolysis of Prolylglycine | Glycylproline + H2O ⇌ Glycine + L-proline | cytosol | 3.4.13.18 | (peg.1118) or (peg.470) | -
Hydrolysis of Glycyl-L-tyrosine | Glycyl-L-tyrosine + H2O ⇌ Glycine + L-tyrosine | cytosol | - | (peg.1118) or (peg.470) | -
Gly-Cys aminopeptidase | Gly-Cys + H2O → L-cysteine + Glycine | cytosol | - | (peg.1118) or (peg.470) | -

Subsystem: Peptide metabolism